One subsystem of 946235.3 (emmamglass/ProbioticsAndWomensHealth), a genome-scale metabolic model of Oceanobacillus massiliensis str. N'diop: 19 reactions and 30 genes.
The model file names no subsystems; reactions are grouped by the subsystem or pathway that their identifiers have in BiGG, VMH, KEGG or MetaCyc, so a group may be only a fragment of its pathway.
Gene identifiers with a prefix, such as flm:MY04_2054, appear to be sequence matches in KEGG and can belong to other species.

- Shikimate + ATP ⇌ 3-phosphoshikimate + ADP + H+ in the cytosol. ATP:shikimate 3-phosphotransferase (EC 2.7.1.71), encoded by flm:MY04_2054 or ocn:CUC15_14025 or micg:GJV80_18010.
- Phosphoenolpyruvate + 3-phosphoshikimate → 5-O--1-Carboxyvinyl-3-phosphoshikimate + Phosphate in the cytosol. 3-Phosphoshikimate 1-Carboxyvinyltransferase (EC 2.5.1.19), encoded by vhl:BME96_09765 or emg:BBD33_02220.
- 5-O--1-Carboxyvinyl-3-phosphoshikimate → Phosphate + Chorismate in the cytosol. Chorismate Synthase (EC 4.2.3.5), encoded by ocn:CUC15_10620.
- Chorismate → Prephenate in the cytosol. Chorismate Mutase (EC 5.4.99.5), encoded by vir:X953_10890 or oih:OB2227.
- NAD + Prephenate → p-hydroxyphenylpyruvate + NADH + CO2 in the cytosol. Prephenate Dehydrogenase (EC 1.3.1.12), encoded by ocn:CUC15_10605.
- H+ + Prephenate → H2O + CO2 + Phenylpyruvate in the cytosol. Prephenate Dehydratase (EC 4.2.1.51, 4.2.1.91), encoded by haa:A5892_18630 or avi:Avi_0614 or mpri:MP3633_1170 or ocn:CUC15_11895 or ful:C4N20_13790.
- Oxaloacetate + Pretyrosine ⇌ L-Aspartate + Prephenate in the cytosol. L-arogenate:2-oxoglutarate aminotransferase (EC 2.6.1.57, 2.6.1.78), encoded by mdv:C5Q96_00430.
- L-Glutamine + Chorismate → Pyruvate + L-Glutamate + H+ + Anthranilate in the cytosol. ANS (EC 4.1.3.27), encoded by sen:SACE_5354 or vir:X953_02435 or bthv:CQJ30_05105.
- Anthranilate + PRPP → N-5-phosphoribosyl-anthranilate + PPi + H+ in the cytosol. ANPRT (EC 2.4.2.18), encoded by daa:AKL17_1428 or vir:X953_02425.
- N-5-phosphoribosyl-anthranilate ⇌ 1-(2-carboxyphenylamino)-1-deoxyribulose 5-phosphate in the cytosol. Pra Isomerase (EC 5.3.1.24), encoded by llj:LG36_0914 or bthv:CQJ30_05120.
- H+ + 1-(2-carboxyphenylamino)-1-deoxyribulose 5-phosphate → H2O + CO2 + Indoleglycerol phosphate in the cytosol. 1-(2-Carboxyphenylamino)-1-deoxy-D-ribulose-5-phosphate (EC 4.1.1.48), encoded by vhl:BME96_01755.
- Indoleglycerol phosphate ⇌ indol + Glyceraldehyde3-phosphate in the cytosol. (1S,2R)-1-C-(Indol-3-Yl)Glycerol 3-Phosphate D-Glyceraldehyde-3-Phosphate-Lyase (EC 4.1.2.8, 4.2.1.20), encoded by vir:X953_02405 or vhl:BME96_01745.
- L-Serine + indol → L-Tryptophan + H2O in the cytosol. L-Serine hydro-lyase (adding indoleglycerol-phosphate) (EC 4.2.1.122, 4.2.1.20), encoded by vir:X953_02405 or vhl:BME96_01745.
- NH3 + Chorismate → H2O + Pyruvate + H+ + Anthranilate in the cytosol. Chorismate Pyruvate-Lyase (Amino-Accepting; Anthranilate-Forming) (EC 4.1.3.27), encoded by sen:SACE_5354 or vir:X953_02435 or bthv:CQJ30_05105.
- Pretyrosine + H+ → H2O + CO2 + L-Phenylalanine in the cytosol. L-Arogenate hydro-lyase (decarboxylating) (EC 4.2.1.51, 4.2.1.91), encoded by haa:A5892_18630 or avi:Avi_0614 or mpri:MP3633_1170 or ocn:CUC15_11895 or ful:C4N20_13790.
- NADP + Shikimate ⇌ NADPH + H+ + 3-Dehydroshikimate in the cytosol. Shikimate 5-Dehydrogenase (EC 1.1.1.25, 1.1.1.282), encoded by msu:MS0133 or cap:CLDAP_13020 or lao:AOX59_05730.
- 5-Dehydroquinate ⇌ 3-Dehydroshikimate + H2O in the cytosol. 3-DEHYDROQUINATE-DEHYDRATASE-RXN (EC 4.2.1.10), encoded by ppoy:RE92_07310.
- H2O + Phosphoenolpyruvate + D-Erythrose4-phosphate → Phosphate + DAHP in the cytosol. Dahpsyn-Rxn.N (EC 2.5.1.54, 4.1.2.15), encoded by oih:OB2227.
- DAHP → 5-Dehydroquinate + Phosphate in the cytosol. 3-Dehydroquinate-Synthase-Rxn.D (EC 4.2.3.4), encoded by ocn:CUC15_10615.

Genes: vir:X953_10890, oih:OB2227, flm:MY04_2054, ocn:CUC15_14025, micg:GJV80_18010, daa:AKL17_1428, vir:X953_02425, ocn:CUC15_10605, sen:SACE_5354, vir:X953_02435, bthv:CQJ30_05105, vir:X953_02405, vhl:BME96_01745, haa:A5892_18630, avi:Avi_0614, mpri:MP3633_1170, ocn:CUC15_11895, ful:C4N20_13790, ocn:CUC15_10615, vhl:BME96_09765, emg:BBD33_02220, llj:LG36_0914, bthv:CQJ30_05120, ppoy:RE92_07310, msu:MS0133, cap:CLDAP_13020, lao:AOX59_05730, ocn:CUC15_10620, mdv:C5Q96_00430, vhl:BME96_01755

Subsystem: Phenylalanine, tyrosine and tryptophan biosynthesis